Organism: Escherichia coli O157:H7 str. TW14359
Category: Metabolite Pathway / Metabolic

## Description
Aspartate is synthesized from and broken down to oxaloacetate, a TCA cycle intermediate, via a reversible transamination reaction with glutamate. This reaction is catalyzed by the aminotransferase AspC or TyrB. Aspartate is a component of proteins and is involved in many biosyntheses pathways like NAD biosynthesis and beta-alanine metabolism. Aspartate can also be synthesized from fumaric acid through an aspartate ammonia lyase. Aspartate also participates in the synthesis of L-asparagine through two different methods, either through aspartate ammonia ligase or asparagine synthetase B. Aspartate is also a precursor of fumaric acid. Again it has two possible ways of synthesizing it. First set of reactions follows an adenylo succinate synthetase that yields adenylsuccinic acid and then adenylosuccinate lyase in turns leads to fumaric acid. The second way is through argininosuccinate synthase that yields argininosuccinic acid and then argininosuccinate lyase in turns leads to fumaric acid.

## References
PMID 1973930, PMID 8905232, PMID 9278503, PMID 2841129, PMID 2187483, PMID 10425677, PMID 3541901, PMID 2987841, PMID 7610040, PMID 3058695, PMID 2123815, PMID 16738553, PMID 8265357, PMID 3912513, PMID 6364131, PMID 6302686, PMID 2459698, PMID 6300835, PMID 3897210, PMID 3521591

Pathway: Aspartate Metabolism (SMP0387478)